# Biosynthesis of various plant secondary metabolites - Corynebacterium diphtheriae CDCE 8392
KEGG pathway cdd00999
Organism: Corynebacterium diphtheriae CDCE 8392 (Prokaryotes > Bacteria > Actinomycetota > Corynebacterium)
Derived from the reference map by orthology, which does not show that the pathway is active here.
Class: Metabolism > Biosynthesis of other secondary metabolites

Reactions
* L-Methionine => S-Adenosyl-L-methionine. Orthophosphate + Diphosphate + S-Adenosyl-L-methionine <=> ATP + L-Methionine + H2O (R00177, EC 2.5.1.6). Catalysed by S-adenosylmethionine synthetase: metK (CDCE8392_1228).
* 3-Dehydroshikimate => 3,5-Dehydroshikimate. 3-Dehydroshikimate + NADP+ <=> 3,5-Dehydroshikimate + NADPH + H+ (R12885, EC 1.1.1.25). Catalysed by shikimate dehydrogenase: CDCE8392_0912.
